AGORA2 Staphylococcus aureus subsp aureus E1410: Fructose and mannose metabolism
Organism: Staphylococcus aureus subsp aureus E1410
6 reactions and 6 genes.

1. D-Fructose 1-Phosphate D-Glyceraldehyde-3-Phosphate-Lyase, EC 4.1.2.13
   D-Fructose 1-phosphate <=> Dihydroxyacetone phosphate + D-Glyceraldehyde  (cytosol)
   Genes: SADG_RS17545
   Rhea 30854; KEGG R02568; MetaNetX MNXR99460

2. Hexokinase (D-Mannose:ATP), EC 2.7.1.1, 2.7.1.7
   ATP + D-Mannose => ADP + H+ + D-Mannose 6-phosphate  (cytosol)
   Rhea 11031; KEGG R01326; MetaNetX MNXR95795

3. Mannose-6-Phosphate Isomerase, EC 5.3.1.8
   D-Mannose 6-phosphate <=> D-Fructose 6-phosphate  (cytosol)
   Genes: SADG_RS06825 or SADG_RS17635
   KEGG R01819; MetaNetX MNXR101382

4. mannitol-1-phosphate 5-dehydrogenase, EC 1.1.1.17
   D-Mannitol 1-phosphate + NAD+ <=> D-Fructose 6-phosphate + H+ + NADH  (cytosol)
   Genes: SADG_RS17690
   MetaNetX MNXR83262

5. Phosphomannomutase, EC 5.4.2.8
   D-Mannose 1-phosphate <=> D-Mannose 6-phosphate  (cytosol)
   Genes: SADG_RS06120
   Rhea 11143; KEGG R01818; MetaNetX MNXR101729

6. Hexokinase (D-Fructose:ATP), EC 2.7.1.1, 2.7.1.4
   ATP + D-Fructose => ADP + D-Fructose 6-phosphate + H+  (cytosol)
   Genes: SADG_RS17115
   KEGG R00867; MetaNetX MNXR100614